Biosynthesis of secondary metabolites - Campylobacter concisus ATCC 33237 (part 2 of 2)
KEGG pathway ccoc01110
Organism: Campylobacter concisus ATCC 33237 (Prokaryotes > Bacteria > Campylobacterota > Campylobacter)
The steps and any description are KEGG's general ones. This genome's genes are matched to them by orthology.

## Further reactions
* Indoleglycerol phosphate <=> Indole. Indoleglycerol phosphate <=> Indole + D-Glyceraldehyde 3-phosphate (R02340, EC 4.2.1.20). Catalysed by tryptophan synthase alpha chain: trpA; tryptophan synthase beta chain: trpB.
* L-Methionine <=> S-Adenosyl-L-methionine. Orthophosphate + Diphosphate + S-Adenosyl-L-methionine <=> ATP + L-Methionine + H2O (R00177, EC 2.5.1.6). Catalysed by S-adenosylmethionine synthetase: metK (CCON33237_0716).
* L-Serine <=> O-Acetyl-L-serine. L-Serine + Acetyl-CoA <=> O-Acetyl-L-serine + CoA (R00586, EC 2.3.1.30). Catalysed by serine O-acetyltransferase: cysE (CCON33237_0730).
* Chorismate <=> Prephenate (R01715, EC 5.4.99.5). Catalysed by chorismate mutase / prephenate dehydratase: pheA (CCON33237_1437).
* Prephenate <=> Phenylpyruvate. Prephenate <=> Phenylpyruvate + H2O + CO2 (R01373, EC 4.2.1.51). Catalysed by chorismate mutase / prephenate dehydratase: pheA.
* Phenylpyruvate <=> L-Phenylalanine. L-Phenylalanine + 2-Oxoglutarate <=> Phenylpyruvate + L-Glutamate (R00694, EC 2.6.1.1, 2.6.1.9). Catalysed by aspartate aminotransferase: aspB (CCON33237_0913); histidinol-phosphate aminotransferase: hisC.
* L-Arogenate <=> L-Phenylalanine. L-Arogenate <=> L-Phenylalanine + H2O + CO2 (R00691, EC 4.2.1.51). Catalysed by chorismate mutase / prephenate dehydratase: pheA.
* trans,trans-Farnesyl diphosphate <=> di-trans,poly-cis-Undecaprenyl diphosphate. trans,trans-Farnesyl diphosphate + 8 Isopentenyl diphosphate <=> di-trans,poly-cis-Undecaprenyl diphosphate + 8 Diphosphate (R06447, EC 2.5.1.31). Catalysed by undecaprenyl diphosphate synthase: ispU (CCON33237_1206).
* trans,trans-Farnesyl diphosphate <=> all-trans-Octaprenyl diphosphate. trans,trans-Farnesyl diphosphate + 5 Isopentenyl diphosphate <=> all-trans-Octaprenyl diphosphate + 5 Diphosphate (R09248, EC 2.5.1.90). Catalysed by octaprenyl-diphosphate synthase: ispB (CCON33237_0795).
* Acyl-carrier protein + Malonyl-CoA <=> Malonyl-[acyl-carrier protein]. Malonyl-CoA + Acyl-carrier protein <=> CoA + Malonyl-[acyl-carrier protein] (R01626, EC 2.3.1.39). Catalysed by [acyl-carrier-protein] S-malonyltransferase: fabD (CCON33237_0464).
* Acetyl-CoA <=> Malonyl-CoA. ATP + Acetyl-CoA + HCO3- <=> ADP + Orthophosphate + Malonyl-CoA (R00742, EC 6.4.1.2). Catalysed by acetyl-CoA carboxylase, biotin carboxylase subunit: accC (CCON33237_1622); acetyl-CoA carboxylase carboxyl transferase subunit alpha: accA (CCON33237_1568); acetyl-CoA carboxylase carboxyl transferase subunit beta: accD (CCON33237_0472); acetyl-CoA carboxylase biotin carboxyl carrier protein: accB (CCON33237_1623).
* Acetaldehyde <=> Acetate. Acetaldehyde + NAD+ + H2O <=> Acetate + NADH + H+ (R00710, EC 1.2.1.3). Catalysed by aldehyde dehydrogenase (NAD+): aldB (CCON33237_0809).
* Malonyl-CoA <=> Dodecanoyl-[acyl-carrier protein]. Malonyl-CoA + Acetyl-CoA <=> Dodecanoyl-[acyl-carrier protein] (R11671). Catalysed by 3-oxoacyl-[acyl-carrier protein] reductase: CCON33237_0402, fabG (CCON33237_1571); enoyl-[acyl-carrier protein] reductase I: fabI (CCON33237_1484); [acyl-carrier-protein] S-malonyltransferase: fabD.
* L-Aspartate <=> Oxaloacetate. L-Aspartate + 2-Oxoglutarate <=> Oxaloacetate + L-Glutamate (R00355, EC 2.6.1.1). Catalysed by aspartate aminotransferase: aspB.
* Oxaloacetate <=> Phosphoenolpyruvate. ATP + Oxaloacetate <=> ADP + Phosphoenolpyruvate + CO2 (R00341, EC 4.1.1.49). Catalysed by phosphoenolpyruvate carboxykinase (ATP): pckA (CCON33237_0495).
* Pyruvate <=> Phosphoenolpyruvate. ATP + Pyruvate <=> ADP + Phosphoenolpyruvate (R00200, EC 2.7.1.40). Catalysed by pyruvate kinase: pykF (CCON33237_1542).
* Pyruvate <=> Acetyl-CoA. 2 Reduced ferredoxin + Acetyl-CoA + CO2 + 2 H+ <=> 2 Oxidized ferredoxin + Pyruvate + CoA (R01196, EC 1.2.7.1, 1.2.7.11). Catalysed by 2-oxoglutarate/2-oxoacid ferredoxin oxidoreductase subunit alpha: oorA (CCON33237_0992); 2-oxoglutarate/2-oxoacid ferredoxin oxidoreductase subunit beta: oorB (CCON33237_0991); pyruvate-ferredoxin/flavodoxin oxidoreductase: por (CCON33237_1610).
* 4-Coumarate <=> 4-Hydroxystyrene. 4-Coumarate <=> 4-Hydroxystyrene + CO2 (R02952, EC 4.1.1.102). Catalysed by flavin prenyltransferase: ubiX.
* L-Tyrosine <=> 3-(4-Hydroxyphenyl)pyruvate. L-Tyrosine + 2-Oxoglutarate <=> 3-(4-Hydroxyphenyl)pyruvate + L-Glutamate (R00734, EC 2.6.1.1, 2.6.1.9). Catalysed by aspartate aminotransferase: aspB; histidinol-phosphate aminotransferase: hisC.
* Dimethylallyl diphosphate <=> tRNA containing 6-isopentenyladenosine. Dimethylallyl diphosphate + tRNA adenine <=> Diphosphate + tRNA containing 6-isopentenyladenosine (R01122, EC 2.5.1.75). Catalysed by tRNA dimethylallyltransferase: miaA (CCON33237_0243).
* Dimethylallyl diphosphate <=> 1-Hydroxy-2-methyl-2-butenyl 4-diphosphate. Dimethylallyl diphosphate + 2 Oxidized ferredoxin + H2O <=> 1-Hydroxy-2-methyl-2-butenyl 4-diphosphate + 2 Reduced ferredoxin + 2 H+ (R08210, EC 1.17.7.4). Catalysed by 4-hydroxy-3-methylbut-2-en-1-yl diphosphate reductase: ispH.
* Chorismate <=> 3-[(1-Carboxyvinyl)oxy]benzoate. Chorismate <=> 3-[(1-Carboxyvinyl)oxy]benzoate + H2O (R10666, EC 4.2.1.151). Catalysed by chorismate dehydratase: mqnA2 (CCON33237_0347).
* 3-[(1-Carboxyvinyl)oxy]benzoate <=> 6-Amino-6-deoxyfutalosine. S-Adenosyl-L-methionine + 3-[(1-Carboxyvinyl)oxy]benzoate + H2O <=> 6-Amino-6-deoxyfutalosine + L-Methionine + HCO3- (R10667, EC 2.5.1.120). Catalysed by aminodeoxyfutalosine synthase: CCON33237_1219.
* 6-Amino-6-deoxyfutalosine <=> Dehypoxanthine futalosine. 6-Amino-6-deoxyfutalosine + H2O <=> Dehypoxanthine futalosine + Adenine (R10668, EC 3.2.2.30). Catalysed by adenosylhomocysteine/aminodeoxyfutalosine nucleosidase: pfs (CCON33237_0465).
* Dehypoxanthine futalosine <=> Cyclic dehypoxanthine futalosine. Dehypoxanthine futalosine + S-Adenosyl-L-methionine <=> Cyclic dehypoxanthine futalosine + 5'-Deoxyadenosine + L-Methionine (R08588, EC 1.21.98.1). Catalysed by cyclic dehypoxanthinyl futalosine synthase: mqnC (CCON33237_0611).
* Cyclic dehypoxanthine futalosine <=> 1,4-Dihydroxy-6-naphthoate. Cyclic dehypoxanthine futalosine <=> 1,4-Dihydroxy-6-naphthoate + Glycerone (R08589, EC 4.1.99.29). Catalysed by 5,8-dihydroxy-2-naphthoate synthase: mqnD (CCON33237_1659).
* 6-Amino-6-deoxyfutalosine <=> Futalosine. 6-Amino-6-deoxyfutalosine + H2O <=> Futalosine + Ammonia (R10695, EC 3.5.4.40). Catalysed by aminodeoxyfutalosine deaminase: CCON33237_0519.
* 2-Oxoglutarate <=> Succinyl-CoA. 2 Reduced ferredoxin + Succinyl-CoA + CO2 + 2 H+ <=> 2 Oxidized ferredoxin + 2-Oxoglutarate + CoA (R01197, EC 1.2.7.11, 1.2.7.3). Catalysed by 2-oxoglutarate/2-oxoacid ferredoxin oxidoreductase subunit alpha: oorA; 2-oxoglutarate/2-oxoacid ferredoxin oxidoreductase subunit beta: oorB; 2-oxoglutarate ferredoxin oxidoreductase subunit delta: oorD (CCON33237_0993); 2-oxoglutarate ferredoxin oxidoreductase subunit gamma: oorC (CCON33237_0990).
* Uroporphyrinogen I <=> Coproporphyrinogen I. Uroporphyrinogen I <=> Coproporphyrinogen I + 4 CO2 (R04972, EC 4.1.1.37). Catalysed by uroporphyrinogen decarboxylase: hemE.
* 3-Phospho-D-glycerate <=> 3-Phospho-D-glyceroyl phosphate. ATP + 3-Phospho-D-glycerate <=> ADP + 3-Phospho-D-glyceroyl phosphate (R01512, EC 2.7.2.3). Catalysed by phosphoglycerate kinase: pgk (CCON33237_1486).
* 3-Phospho-D-glycerate <=> 3-Phosphonooxypyruvate. 3-Phospho-D-glycerate + NAD+ <=> 3-Phosphonooxypyruvate + NADH + H+ (R01513, EC 1.1.1.95). Catalysed by D-3-phosphoglycerate dehydrogenase / 2-oxoglutarate reductase: serA (CCON33237_0513).
* L-Serine <=> Pyruvate. L-Serine <=> Pyruvate + Ammonia (R00220, EC 4.3.1.19). Catalysed by threonine dehydratase: ilvA (CCON33237_0635).
* L-Serine <=> O-Phospho-L-serine. O-Phospho-L-serine + H2O <=> L-Serine + Orthophosphate (R00582, EC 3.1.3.3). Catalysed by phosphoserine phosphatase: serB (CCON33237_1443).
* O-Phospho-L-serine <=> 3-Phosphonooxypyruvate. O-Phospho-L-serine + 2-Oxoglutarate <=> 3-Phosphonooxypyruvate + L-Glutamate (R04173, EC 2.6.1.52). Catalysed by phosphoserine aminotransferase: serC (CCON33237_1427).
* L-Cystathionine <=> L-Homocysteine. L-Cystathionine + H2O <=> L-Homocysteine + Ammonia + Pyruvate (R01286, EC 4.4.1.13). Catalysed by cysteine-S-conjugate beta-lyase: metC (CCON33237_1762); cysteine-S-conjugate beta-lyase: CCON33237_1764.
* 2-(2'-Methylthio)ethylmalic acid <=> 3-(2'-Methylthio)ethylmalic acid (R08620, EC 4.2.1.170). Catalysed by 3-isopropylmalate/(R)-2-methylmalate dehydratase large subunit: leuC.
* 2-Oxo-5-methylthiopentanoic acid <=> Homomethionine. 2-Oxo-5-methylthiopentanoic acid + L-Amino acid <=> Homomethionine + 2-Oxo acid (R08622, EC 2.6.1.-). Catalysed by branched-chain amino acid aminotransferase: ilvE.
* L-Homocysteine <=> L-Methionine. 5-Methyltetrahydropteroyltri-L-glutamate + L-Homocysteine <=> Tetrahydropteroyltri-L-glutamate + L-Methionine (R04405, EC 2.1.1.14). Catalysed by 5-methyltetrahydropteroyltriglutamate--homocysteine methyltransferase: metE (CCON33237_0114).
* D-Glycerate <=> 2-Phospho-D-glycerate. D-Glycerate + ATP <=> 2-Phospho-D-glycerate + ADP (R08572, EC 2.7.1.165). Catalysed by glycerate 2-kinase: garK (CCON33237_1670).
* 2-Phospho-D-glycerate <=> Phosphoenolpyruvate. 2-Phospho-D-glycerate <=> Phosphoenolpyruvate + H2O (R00658, EC 4.2.1.11). Catalysed by enolase 1/2/3: eno (CCON33237_1664).
* 2-Phospho-D-glycerate <=> 3-Phospho-D-glycerate (R01518, EC 5.4.2.12). Catalysed by 2,3-bisphosphoglycerate-independent phosphoglycerate mutase: pgm (CCON33237_1496).
* Ammonia <=> L-Glutamine. L-Glutamine + H2O <=> L-Glutamate + Ammonia (R00256, EC 3.5.1.2, 6.3.5.5). Catalysed by carbamoyl-phosphate synthase large subunit: carB; carbamoyl-phosphate synthase small subunit: carA; phosphoribosylformylglycinamidine synthase subunit PurQ / glutaminase: purQ (CCON33237_0976).
* L-Proline <=> (S)-1-Pyrroline-5-carboxylate. L-Proline + NAD+ <=> (S)-1-Pyrroline-5-carboxylate + NADH + H+ (R01248, EC 1.5.1.2). Catalysed by pyrroline-5-carboxylate reductase: proC (CCON33237_0012).
* L-Proline <=> (S)-1-Pyrroline-5-carboxylate. L-Proline + NADP+ <=> (S)-1-Pyrroline-5-carboxylate + NADPH + H+ (R01251, EC 1.5.1.2). Catalysed by pyrroline-5-carboxylate reductase: proC.
* Links D-Glyceraldehyde and D-Glycerate. D-Glyceraldehyde + NAD+ + H2O <=> D-Glycerate + NADH + H+ (R01752, EC 1.2.1.3). Catalysed by aldehyde dehydrogenase (NAD+): aldB.
* CDP-diacylglycerol <=> Phosphatidylserine. CDP-diacylglycerol + L-Serine <=> CMP + Phosphatidylserine (R01800, EC 2.7.8.8). Catalysed by CDP-diacylglycerol---serine O-phosphatidyltransferase: pssA (CCON33237_1453).
* Phosphatidylserine <=> Phosphatidylethanolamine. Phosphatidylserine <=> Phosphatidylethanolamine + CO2 (R02055, EC 4.1.1.65). Catalysed by phosphatidylserine decarboxylase: psd (CCON33237_0585), CCON33237_1454.
* Phosphatidate <=> CDP-diacylglycerol. CTP + Phosphatidate <=> Diphosphate + CDP-diacylglycerol (R01799, EC 2.7.7.41). Catalysed by phosphatidate cytidylyltransferase: cdsA (CCON33237_1364).
* Phosphatidate <=> 1-Acyl-sn-glycerol 3-phosphate. Phosphatidate + CoA <=> 1-Acyl-sn-glycerol 3-phosphate + Acyl-CoA (R02241, EC 2.3.1.51). Catalysed by 1-acyl-sn-glycerol-3-phosphate acyltransferase: plsC (CCON33237_0978).
* 1,2-Diacyl-sn-glycerol <=> Phosphatidate. ATP + 1,2-Diacyl-sn-glycerol <=> ADP + Phosphatidate (R02240, EC 2.7.1.107). Catalysed by diacylglycerol kinase (ATP): dgkA (CCON33237_0158).
* Phosphatidylcholine <=> (9Z,12Z,15Z)-Octadecatrienoic acid. Phosphatidylcholine + H2O <=> 1-Acyl-sn-glycero-3-phosphocholine + (9Z,12Z,15Z)-Octadecatrienoic acid (R07859, EC 3.1.1.4). Catalysed by phospholipase A1/A2: pldA (CCON33237_1672).
* Phosphatidylcholine <=> (9Z,12Z,15Z)-Octadecatrienoic acid. Phosphatidylcholine + H2O <=> 2-Acyl-sn-glycero-3-phosphocholine + (9Z,12Z,15Z)-Octadecatrienoic acid (R07860, EC 3.1.1.32). Catalysed by phospholipase A1/A2: pldA.
* ADP <=> ATP. ATP + NDP <=> ADP + Nucleoside triphosphate (R00331, EC 2.7.4.6). Catalysed by nucleoside-diphosphate kinase: ndk (CCON33237_1518).
* sn-Glycerol 3-phosphate <=> Glycerone phosphate. sn-Glycerol 3-phosphate + NAD+ <=> Glycerone phosphate + NADH + H+ (R00842, EC 1.1.1.94). Catalysed by glycerol-3-phosphate dehydrogenase (NAD(P)+): gpsA (CCON33237_1033).
* sn-Glycerol 3-phosphate <=> Glycerone phosphate. sn-Glycerol 3-phosphate + NADP+ <=> Glycerone phosphate + NADPH + H+ (R00844, EC 1.1.1.94). Catalysed by glycerol-3-phosphate dehydrogenase (NAD(P)+): gpsA.
* sn-Glycerol 3-phosphate <=> 1-Acyl-sn-glycerol 3-phosphate. Acyl phosphate + sn-Glycerol 3-phosphate <=> 1-Acyl-sn-glycerol 3-phosphate + Orthophosphate (R12241, EC 2.3.1.275). Catalysed by acyl phosphate:glycerol-3-phosphate acyltransferase: plsY (CCON33237_1526).
* D-Ribulose 5-phosphate <=> D-Xylulose 5-phosphate (R01529, EC 5.1.3.1). Catalysed by ribulose-phosphate 3-epimerase: rpe (CCON33237_0736).
* 2-Polyprenyl-6-methoxy-1,4-benzoquinone <=> 2-Polyprenyl-3-methyl-6-methoxy-1,4-benzoquinone. 2-Polyprenyl-6-methoxy-1,4-benzoquinone + S-Adenosyl-L-methionine <=> 2-Polyprenyl-3-methyl-6-methoxy-1,4-benzoquinone + S-Adenosyl-L-homocysteine (R08774). Catalysed by demethylmenaquinone methyltransferase / 2-methoxy-6-polyprenyl-1,4-benzoquinol methylase: ubiE.
* D-Fructose 1,6-bisphosphate <=> Glycerone phosphate + D-Glyceraldehyde 3-phosphate (R01068, EC 4.1.2.13). Catalysed by fructose-bisphosphate aldolase, class II: fbaA (CCON33237_1271).
* D-Glyceraldehyde 3-phosphate <=> Glycerone phosphate (R01015, EC 5.3.1.1). Catalysed by triosephosphate isomerase (TIM): tpiA (CCON33237_1485).
* D-Glyceraldehyde 3-phosphate <=> 3-Phospho-D-glyceroyl phosphate. D-Glyceraldehyde 3-phosphate + Orthophosphate + NAD+ <=> 3-Phospho-D-glyceroyl phosphate + NADH + H+ (R01061, EC 1.2.1.12). Catalysed by glyceraldehyde 3-phosphate dehydrogenase (phosphorylating): gapA (CCON33237_1487).
* D-Glyceraldehyde 3-phosphate + D-Fructose 6-phosphate <=> D-Erythrose 4-phosphate + D-Xylulose 5-phosphate. D-Fructose 6-phosphate + D-Glyceraldehyde 3-phosphate <=> D-Erythrose 4-phosphate + D-Xylulose 5-phosphate (R01067, EC 2.2.1.1). Catalysed by transketolase: tkt (CCON33237_1715).
* D-Glyceraldehyde 3-phosphate + Sedoheptulose 7-phosphate <=> D-Xylulose 5-phosphate + D-Ribose 5-phosphate. Sedoheptulose 7-phosphate + D-Glyceraldehyde 3-phosphate <=> D-Ribose 5-phosphate + D-Xylulose 5-phosphate (R01641, EC 2.2.1.1). Catalysed by transketolase: tkt.
* D-Ribose 5-phosphate <=> 5-Phospho-alpha-D-ribose 1-diphosphate. ATP + D-Ribose 5-phosphate <=> AMP + 5-Phospho-alpha-D-ribose 1-diphosphate (R01049, EC 2.7.6.1). Catalysed by ribose-phosphate pyrophosphokinase: prs (CCON33237_0851).
* D-Ribose 5-phosphate <=> D-Ribulose 5-phosphate (R01056, EC 5.3.1.6). Catalysed by ribose 5-phosphate isomerase B: rpiB (CCON33237_0591).
* D-Glyceraldehyde 3-phosphate + Sedoheptulose 7-phosphate <=> D-Erythrose 4-phosphate + D-Fructose 6-phosphate. Sedoheptulose 7-phosphate + D-Glyceraldehyde 3-phosphate <=> D-Erythrose 4-phosphate + D-Fructose 6-phosphate (R08575, EC 2.2.1.2). Catalysed by transaldolase: tal (CCON33237_1442).
* D-Fructose 6-phosphate <=> D-Fructose 1,6-bisphosphate. D-Fructose 1,6-bisphosphate + H2O <=> D-Fructose 6-phosphate + Orthophosphate (R00762, EC 3.1.3.11). Catalysed by fructose-1,6-bisphosphatase I: fbp (CCON33237_0574).
* Indole <=> L-Tryptophan. L-Serine + Indole <=> L-Tryptophan + H2O (R00674, EC 4.2.1.20). Catalysed by tryptophan synthase alpha chain: trpA; tryptophan synthase beta chain: trpB.
* L-Arginine <=> Agmatine. L-Arginine <=> Agmatine + CO2 (R00566, EC 4.1.1.19). Catalysed by arginine decarboxylase: speA (CCON33237_0914).
* Agmatine <=> N-Carbamoylputrescine. Agmatine + H2O <=> N-Carbamoylputrescine + Ammonia (R01416, EC 3.5.3.12). Catalysed by agmatine deiminase: aguA (CCON33237_1175).
* Agmatine <=> N1-[(S)-3-amino-3-carboxypropyl]agmatine. N1-[(S)-3-amino-3-carboxypropyl]agmatine + NADP+ + H2O <=> Agmatine + L-Aspartate 4-semialdehyde + NADPH + H+ (R13291, EC 1.5.1.55). Catalysed by carboxyaminopropylagmatine dehydrogenase: CCON33237_0315.
* N1-[(S)-3-amino-3-carboxypropyl]agmatine <=> N1-(3-Aminopropyl)agmatine. N1-[(S)-3-amino-3-carboxypropyl]agmatine <=> N1-(3-Aminopropyl)agmatine + CO2 (R13284, EC 4.1.1.127). Catalysed by carboxyaminopropylagmatine decarboxylase: nspC (CCON33237_0326).
* Prephenate <=> 3-(4-Hydroxyphenyl)pyruvate. Prephenate + NAD+ <=> 3-(4-Hydroxyphenyl)pyruvate + CO2 + NADH + H+ (R01728, EC 1.3.1.12). Catalysed by prephenate dehydrogenase: tyrA (CCON33237_0474).
* Isocitrate <=> Oxalosuccinate. Isocitrate + NADP+ <=> Oxalosuccinate + NADPH + H+ (R01899, EC 1.1.1.42). Catalysed by isocitrate dehydrogenase: icd (CCON33237_0995).
* Oxalosuccinate <=> 2-Oxoglutarate. Oxalosuccinate <=> 2-Oxoglutarate + CO2 (R00268, EC 1.1.1.42). Catalysed by isocitrate dehydrogenase: icd.
* (S)-Malate <=> Oxaloacetate. (S)-Malate + Quinone <=> Oxaloacetate + Hydroquinone (R00361, EC 1.1.5.4). Catalysed by malate dehydrogenase (quinone): mqo (CCON33237_1481).
* (S)-Malate <=> Fumarate. (S)-Malate <=> Fumarate + H2O (R01082, EC 4.2.1.2). Catalysed by fumarate hydratase subunit alpha: CCON33237_1688; fumarate hydratase subunit beta: CCON33237_1687.
* D-Glucose 1-phosphate <=> alpha-D-Glucose 6-phosphate (R00959, EC 5.4.2.2). Catalysed by phosphomannomutase / phosphoglucomutase: CCON33237_1181.
* alpha-D-Glucose 6-phosphate <=> beta-D-Glucose 6-phosphate (R02739, EC 5.3.1.9). Catalysed by glucose-6-phosphate isomerase: pgi (CCON33237_1355).
* alpha-D-Glucose 6-phosphate <=> beta-D-Fructose 6-phosphate (R02740, EC 5.3.1.9). Catalysed by glucose-6-phosphate isomerase: pgi.
* alpha-D-Glucose 6-phosphate <=> D-Fructose 6-phosphate (R13199, EC 5.3.1.9). Catalysed by glucose-6-phosphate isomerase: pgi.
* D-Glucose 1-phosphate <=> D-Glucose 6-phosphate (R08639, EC 5.4.2.2). Catalysed by phosphomannomutase / phosphoglucomutase: CCON33237_1181.
* D-Glucose 6-phosphate <=> D-Fructose 6-phosphate (R00771, EC 5.3.1.9). Catalysed by glucose-6-phosphate isomerase: pgi.
* L-Homoserine <=> O-Succinyl-L-homoserine. Succinyl-CoA + L-Homoserine <=> CoA + O-Succinyl-L-homoserine (R01777, EC 2.3.1.46). Catalysed by homoserine O-acetyltransferase/O-succinyltransferase: metX (CCON33237_0420).
* Succinate <=> Fumarate. Quinone + Succinate <=> Hydroquinone + Fumarate (R02164, EC 1.3.5.1). Catalysed by succinate dehydrogenase flavoprotein subunit: frdA (CCON33237_1361); succinate dehydrogenase iron-sulfur subunit: mfrB (CCON33237_0983); succinate dehydrogenase cytochrome b subunit: mfrE (CCON33237_0982); succinate dehydrogenase iron-sulfur subunit: frdB (CCON33237_1362); succinate dehydrogenase subunit C: frdC (CCON33237_1360).
* L-Threonine <=> 2-Oxobutanoate. L-Threonine <=> 2-Oxobutanoate + Ammonia (R00996, EC 4.3.1.19). Catalysed by threonine dehydratase: ilvA.
* Fe-coproporphyrin III <=> Coproporphyrin III. Fe-coproporphyrin III + 2 H+ <=> Coproporphyrin III + Fe2+ (R11329, EC 4.99.1.9). Catalysed by protoporphyrin/coproporphyrin ferrochelatase: hemH.
* Aminofructose 6-phosphate <=> Iminoerythrose 4-phosphate. Aminofructose 6-phosphate + D-Ribose 5-phosphate <=> Iminoerythrose 4-phosphate + Sedoheptulose 7-phosphate (R06590, EC 2.2.1.1). Catalysed by transketolase: tkt.
* AMP <=> ADP. ATP + AMP <=> 2 ADP (R00127, EC 2.7.4.3). Catalysed by adenylate kinase: adk (CCON33237_0554).
* IMP <=> 1-(5'-Phosphoribosyl)-5-formamido-4-imidazolecarboxamide. IMP + H2O <=> 1-(5'-Phosphoribosyl)-5-formamido-4-imidazolecarboxamide (R01127, EC 3.5.4.10). Catalysed by phosphoribosylaminoimidazolecarboxamide formyltransferase / IMP cyclohydrolase: purH (CCON33237_0760).
* IMP <=> Xanthosine 5'-phosphate. IMP + NAD+ + H2O <=> Xanthosine 5'-phosphate + NADH + H+ (R01130, EC 1.1.1.205). Catalysed by IMP dehydrogenase: guaB (CCON33237_0419).
* Xanthosine 5'-phosphate <=> Xanthine. Xanthosine 5'-phosphate + Diphosphate <=> Xanthine + 5-Phospho-alpha-D-ribose 1-diphosphate (R02142, EC 2.4.2.22). Catalysed by xanthine phosphoribosyltransferase: CCON33237_1217.
* Xanthosine 5'-phosphate <=> Xanthosine. Xanthosine 5'-phosphate + H2O <=> Xanthosine + Orthophosphate (R02719, EC 3.1.3.5). Catalysed by 5'/3'-nucleotidase: surE (CCON33237_1450).
* L-Asparagine <=> L-Aspartate. L-Asparagine + H2O <=> L-Aspartate + Ammonia (R00485, EC 3.5.1.1). Catalysed by L-asparaginase: ansB (CCON33237_1259).
* Sulfate <=> Adenylyl sulfate. ATP + Sulfate <=> Diphosphate + Adenylyl sulfate (R00529, EC 2.7.7.4). Catalysed by sulfate adenylyltransferase: sat (CCON33237_1233).
* 5-Phosphoribosylamine <=> 5-Phospho-alpha-D-ribose 1-diphosphate. 5-Phosphoribosylamine + Diphosphate + L-Glutamate <=> L-Glutamine + 5-Phospho-alpha-D-ribose 1-diphosphate + H2O (R01072, EC 2.4.2.14). Catalysed by amidophosphoribosyltransferase: purF (CCON33237_0267).
* L-Leucine <=> 4-Methyl-2-oxopentanoate. L-Leucine + 2-Oxoglutarate <=> 4-Methyl-2-oxopentanoate + L-Glutamate (R01090, EC 2.6.1.42). Catalysed by branched-chain amino acid aminotransferase: ilvE.
* Apo-[acyl-carrier protein] <=> Acyl-carrier protein. CoA + Apo-[acyl-carrier protein] <=> Adenosine 3',5'-bisphosphate + Acyl-carrier protein (R01625, EC 2.7.8.7). Catalysed by holo-[acyl-carrier protein] synthase: acpS (CCON33237_1142).
* 5-Phosphoribosylamine <=> 5'-Phosphoribosylglycinamide. ATP + 5-Phosphoribosylamine + Glycine <=> ADP + Orthophosphate + 5'-Phosphoribosylglycinamide (R04144, EC 6.3.4.13). Catalysed by phosphoribosylamine---glycine ligase: purD (CCON33237_1412).
* 5'-Phosphoribosylglycinamide <=> 5'-Phosphoribosyl-N-formylglycinamide. 10-Formyltetrahydrofolate + 5'-Phosphoribosylglycinamide <=> Tetrahydrofolate + 5'-Phosphoribosyl-N-formylglycinamide (R04325, EC 2.1.2.2). Catalysed by phosphoribosylglycinamide formyltransferase 1: purN (CCON33237_0188).
* 5'-Phosphoribosyl-N-formylglycinamide <=> 2-(Formamido)-N1-(5'-phosphoribosyl)acetamidine. ATP + 5'-Phosphoribosyl-N-formylglycinamide + L-Glutamine + H2O <=> ADP + Orthophosphate + 2-(Formamido)-N1-(5'-phosphoribosyl)acetamidine + L-Glutamate (R04463, EC 6.3.5.3). Catalysed by phosphoribosylformylglycinamidine synthase subunit PurS: purS (CCON33237_0975); phosphoribosylformylglycinamidine synthase subunit PurQ / glutaminase: purQ; phosphoribosylformylglycinamidine synthase subunit PurL: purL (CCON33237_0756).
* 2-(Formamido)-N1-(5'-phosphoribosyl)acetamidine <=> Aminoimidazole ribotide. ATP + 2-(Formamido)-N1-(5'-phosphoribosyl)acetamidine <=> ADP + Orthophosphate + Aminoimidazole ribotide (R04208, EC 6.3.3.1). Catalysed by phosphoribosylformylglycinamidine cyclo-ligase: purM (CCON33237_0108).
* 5-Carboxyamino-1-(5-phospho-D-ribosyl)imidazole <=> 1-(5-Phospho-D-ribosyl)-5-amino-4-imidazolecarboxylate (R07405, EC 5.4.99.18). Catalysed by 5-(carboxyamino)imidazole ribonucleotide mutase: purE (CCON33237_0880).
* 1-(5-Phospho-D-ribosyl)-5-amino-4-imidazolecarboxylate <=> 1-(5'-Phosphoribosyl)-5-amino-4-(N-succinocarboxamide)-imidazole. ATP + 1-(5-Phospho-D-ribosyl)-5-amino-4-imidazolecarboxylate + L-Aspartate <=> ADP + Orthophosphate + 1-(5'-Phosphoribosyl)-5-amino-4-(N-succinocarboxamide)-imidazole (R04591, EC 6.3.2.6). Catalysed by phosphoribosylaminoimidazole-succinocarboxamide synthase: purC (CCON33237_0974).
* 1-(5'-Phosphoribosyl)-5-amino-4-(N-succinocarboxamide)-imidazole <=> 1-(5'-Phosphoribosyl)-5-amino-4-imidazolecarboxamide. 1-(5'-Phosphoribosyl)-5-amino-4-(N-succinocarboxamide)-imidazole <=> Fumarate + 1-(5'-Phosphoribosyl)-5-amino-4-imidazolecarboxamide (R04559, EC 4.3.2.2). Catalysed by adenylosuccinate lyase: purB (CCON33237_1816).
* 1-(5'-Phosphoribosyl)-5-amino-4-imidazolecarboxamide <=> 1-(5'-Phosphoribosyl)-5-formamido-4-imidazolecarboxamide. 10-Formyltetrahydrofolate + 1-(5'-Phosphoribosyl)-5-amino-4-imidazolecarboxamide <=> Tetrahydrofolate + 1-(5'-Phosphoribosyl)-5-formamido-4-imidazolecarboxamide (R04560, EC 2.1.2.3). Catalysed by phosphoribosylaminoimidazolecarboxamide formyltransferase / IMP cyclohydrolase: purH.
* 2-Octaprenyl-6-methoxy-1,4-benzoquinone <=> 2-Octaprenyl-3-methyl-6-methoxy-1,4-benzoquinone. 2-Octaprenyl-6-methoxy-1,4-benzoquinone + S-Adenosyl-L-methionine <=> 2-Octaprenyl-3-methyl-6-methoxy-1,4-benzoquinone + S-Adenosyl-L-homocysteine (R04990). Catalysed by demethylmenaquinone methyltransferase / 2-methoxy-6-polyprenyl-1,4-benzoquinol methylase: ubiE.
* UDP-glucose <=> D-Glucose 1-phosphate. UTP + D-Glucose 1-phosphate <=> Diphosphate + UDP-glucose (R00289, EC 2.7.7.9). Catalysed by UTP--glucose-1-phosphate uridylyltransferase: galU (CCON33237_1356).

## Other genes on the map
* plsX (CCON33237_1521): acyl phosphate synthase [K03621; EC 2.3.1.274]
* aguB (CCON33237_1173): N-carbamoylputrescine amidohydrolase [K12251; EC 3.5.1.53]

## Modules complete in this genome
* Valine/isoleucine biosynthesis, pyruvate => valine / 2-oxobutanoate => isoleucine (M00019)
* Shikimate pathway, phosphoenolpyruvate + erythrose-4P => chorismate (M00022)
* Tryptophan biosynthesis, chorismate => tryptophan (M00023)
* Histidine biosynthesis, PRPP => histidine (M00026)
* Threonine biosynthesis, aspartate => homoserine => threonine (M00018)
* Heme biosynthesis, plants and bacteria, glutamate => heme (M00121)
* Leucine biosynthesis, 2-oxoisovalerate => 2-oxoisocaproate (M00432)

## Related pathways
* Glycolysis / Gluconeogenesis; Citrate cycle (TCA cycle); Pentose phosphate pathway; Ascorbate and aldarate metabolism; Ubiquinone and other terpenoid-quinone biosynthesis; Arginine biosynthesis; Purine metabolism; Alanine, aspartate and glutamate metabolism; Glycine, serine and threonine metabolism; Monobactam biosynthesis; Cysteine and methionine metabolism; Valine, leucine and isoleucine degradation; Valine, leucine and isoleucine biosynthesis; Lysine biosynthesis; Histidine metabolism; Tryptophan metabolism; Phenylalanine, tyrosine and tryptophan biosynthesis; Novobiocin biosynthesis; Cyanoamino acid metabolism; Starch and sucrose metabolism; Glycerophospholipid metabolism; alpha-Linolenic acid metabolism; Glyoxylate and dicarboxylate metabolism; Butanoate metabolism; Riboflavin metabolism; Pantothenate and CoA biosynthesis; Porphyrin metabolism; Terpenoid backbone biosynthesis; Biosynthesis of various plant secondary metabolites
